Cardiolipin Biosynthesis CL(i-13:0/i-20:0/a-21:0/i-13:0) (SMP0059582, PW060521)

Organism: Homo sapiens
Category: Disease

Steps:
1. NADH + Dihydroxyacetone phosphate + Hydrogen Ion => NAD + Glycerol 3-phosphate; catalyst: Glycerol-3-phosphate dehydrogenase [NAD(+)], cytoplasmic (GPD1)
2. Isotridecanoyl-CoA + Glycerol 3-phosphate => Coenzyme A + LPA(i-13:0/0:0); catalyst: Glycerol-3-phosphate acyltransferase 1, mitochondrial (GPAM)
3. LPA(i-13:0/0:0) + Isoeicosanoyl-CoA => Coenzyme A + PA(i-13:0/i-20:0); catalyst: 1-acyl-sn-glycerol-3-phosphate acyltransferase epsilon (AGPAT5)
4. Cytidine triphosphate + PA(i-13:0/i-20:0) => CDP-DG(i-13:0/i-20:0) + Pyrophosphate; catalyst: Phosphatidate cytidylyltransferase 2 (CDS2); EC 2.7.7.41
5. CDP-DG(i-13:0/i-20:0) + Glycerol 3-phosphate => Cytidine monophosphate + PGP(i-13:0/i-20:0); catalyst: CDP-diacylglycerol--glycerol-3-phosphate 3-phosphatidyltransferase, mitochondrial (PGS1); EC 2.7.8.5
6. Water + PGP(i-13:0/i-20:0) => PG(i-13:0/i-20:0) + Phosphate; catalyst: Phosphatidylglycerophosphatase and protein-tyrosine phosphatase 1 (PTPMT1)
7. PG(i-13:0/i-20:0) + CDP-DG(a-21:0/i-13:0) => Cytidine monophosphate + CL(i-13:0/i-20:0/a-21:0/i-13:0); catalyst: Cardiolipin synthase (CRLS1)

Linked pathways:
Glycolysis via Dihydroxyacetone phosphate

Proteins:
Phosphatidate cytidylyltransferase 2 (CDS2, O95674); Cardiolipin synthase (CRLS1, Q9UJA2); CDP-diacylglycerol--glycerol-3-phosphate 3-phosphatidyltransferase, mitochondrial (PGS1, Q32NB8); Glycerol-3-phosphate acyltransferase 1, mitochondrial (GPAM, Q9HCL2); Glycerol-3-phosphate dehydrogenase [NAD(+)], cytoplasmic (GPD1, P21695); Phosphatidylglycerophosphatase and protein-tyrosine phosphatase 1 (PTPMT1, Q8WUK0); 1-acyl-sn-glycerol-3-phosphate acyltransferase epsilon (AGPAT5, Q9NUQ2)

Metabolites:
CDP-DG(a-21:0/i-13:0); CDP-DG(i-13:0/i-20:0); CL(i-13:0/i-20:0/a-21:0/i-13:0); Coenzyme A; Cytidine monophosphate; Cytidine triphosphate; Dihydroxyacetone phosphate; Glycerol 3-phosphate; Hydrogen Ion; Isoeicosanoyl-CoA; Isotridecanoyl-CoA; LPA(i-13:0/0:0); NAD; NADH; PA(i-13:0/i-20:0); PG(i-13:0/i-20:0); PGP(i-13:0/i-20:0); Phosphate; Pyrophosphate; Water

Description:
Cardiolipin (CL) is an important component of the inner mitochondrial membrane where it constitutes about 20% of the total lipid composition. It is essential for the optimal function of numerous enzymes that are involved in mitochondrial energy metabolism. (Wikipedia) Cardiolipin biosynthesis occurs mainly in the mitochondria, but there also exists an alternative synthesis route for CDP-diacylglycerol that takes place in the endoplasmic reticulum. This second route may supplement this pathway. All membrane-localized enzymes are coloured dark green in the image. First, dihydroxyacetone phosphate (or glycerone phosphate) from glycolysis is used by the cytosolic enzyme glycerol-3-phosphate dehydrogenase [NAD(+)] to synthesize sn-glycerol 3-phosphate. Second, the mitochondrial outer membrane enzyme glycerol-3-phosphate acyltransferase esterifies an acyl-group to the sn-1 position of sn-glycerol 3-phosphate to form 1-acyl-sn-glycerol 3-phosphate (lysophosphatidic acid or LPA). Third, the enzyme 1-acyl-sn-glycerol-3-phosphate acyltransferase converts LPA into phosphatidic acid (PA or 1,2-diacyl-sn-glycerol 3-phosphate) by esterifying an acyl-group to the sn-2 position of the glycerol backbone. PA is then transferred to the inner mitochondrial membrane to continue cardiolipin synthesis. Fourth, magnesium-dependent phosphatidate cytidylyltransferase catalyzes the conversion of PA into CDP-diacylglycerol. Fifth, CDP-diacylglycerol--glycerol-3-phosphate 3-phosphatidyltransferase synthesizes phosphatidylglycerophosphate (PGP). Sixth, phosphatidylglycerophosphatase and protein-tyrosine phosphatase dephosphorylates PGP to form phosphatidylglycerol (PG). Last, cardiolipin synthase catalyzes the synthesis of cardiolipin by transferring a phosphatidyl group from a second CDP-diacylglycerol to PG. It requires a divalent metal cation cofactor. Newly synthesized cardiolipins undergo remodeling, a process carried out by the enzyme tafazzin. A mutated tafazzin gene disrupts this post-synthetic remodeling and causes Barth syndrome (BTHS), an X-linked human disease (PMID: 16973164). BTHS patients seem to lack acyl specificity and consequently, many potential cardiolipin species can exist (PMID: 16226238).

References:
PMID 16678169, PMID 21173190, PMID 22409430, PMID 18238778, PMID 16460752, PMID 24549054, PMID 7772607, PMID 14702039, PMID 17974005